# Biosynthesis of secondary metabolites - Cytobacillus oceanisediminis (part 2 of 3)
KEGG pathway bon01110
Organism: Cytobacillus oceanisediminis (Prokaryotes > Bacteria > Bacilli > Cytobacillus)
Projected from a reference pathway through KEGG orthologs, so not all of it need apply to this organism.

## C10-C20 isoprenoid biosynthesis, bacteria (module M00364, complete in this genome)
2. Geranyl diphosphate + Isopentenyl diphosphate <=> trans,trans-Farnesyl diphosphate. Geranyl diphosphate + Isopentenyl diphosphate <=> Diphosphate + trans,trans-Farnesyl diphosphate (R02003, EC 2.5.1.10). Catalysed by geranylgeranyl diphosphate synthase, type II: A361_20170.
3. trans,trans-Farnesyl diphosphate + Isopentenyl diphosphate <=> Geranylgeranyl diphosphate. trans,trans-Farnesyl diphosphate + Isopentenyl diphosphate <=> Diphosphate + Geranylgeranyl diphosphate (R02061, EC 2.5.1.29). Catalysed by geranylgeranyl diphosphate synthase, type II: A361_20170.

## Cysteine biosynthesis, serine => cysteine (module M00021, complete in this genome)
1. L-Serine <=> O-Acetyl-L-serine. L-Serine + Acetyl-CoA <=> O-Acetyl-L-serine + CoA (R00586, EC 2.3.1.30). Catalysed by serine O-acetyltransferase: A361_00625.
2. O-Acetyl-L-serine + Hydrogen sulfide <=> L-Cysteine. O-Acetyl-L-serine + Hydrogen sulfide <=> L-Cysteine + Acetate (R00897, EC 2.5.1.47). Catalysed by cysteine synthase: A361_00445, A361_22610, A361_27830.

## Heme biosynthesis, plants and bacteria, glutamate => heme (module M00121, partly present)
1. L-Glutamate <=> L-Glutamyl-tRNA(Glu). Reaction R05578. No gene is listed for this step.
2. L-Glutamyl-tRNA(Glu) <=> (S)-4-Amino-5-oxopentanoate. Reaction R04109 (A361_21790), as in step 1 of module M00846.
3. (S)-4-Amino-5-oxopentanoate <=> 5-Aminolevulinate. Reaction R02272 (A361_06165, A361_21765), as in step 2 of module M00846.
4. 5-Aminolevulinate <=> Porphobilinogen. Reaction R00036 (A361_21770), as in step 3 of module M00846.
5. Porphobilinogen <=> Hydroxymethylbilane. Reaction R00084 (A361_21780), as in step 4 of module M00846.
6. Hydroxymethylbilane <=> Uroporphyrinogen III. Reaction R03165 (A361_11570, A361_21775), as in step 5 of module M00846.
7. Uroporphyrinogen III <=> Coproporphyrinogen III. Uroporphyrinogen III <=> Coproporphyrinogen III + 4 CO2 (R03197, EC 4.1.1.37). Catalysed by uroporphyrinogen decarboxylase: A361_07045.
8. Coproporphyrinogen III <=> Protoporphyrinogen IX. Coproporphyrinogen III + 2 S-Adenosyl-L-methionine <=> Protoporphyrinogen IX + 2 CO2 + 2 L-Methionine + 2 5'-Deoxyadenosine (R06895, EC 1.3.98.3). Catalysed by oxygen-independent coproporphyrinogen III oxidase: A361_06880, A361_21200.
9. Protoporphyrinogen IX <=> Protoporphyrin. Protoporphyrinogen IX + 3 Oxygen <=> Protoporphyrin + 3 Hydrogen peroxide (R03222, EC 1.3.3.4). Catalysed by protoporphyrinogen/coproporphyrinogen III oxidase: A361_05835, A361_07055.
10. Protoporphyrin <=> Heme. Protoporphyrin + Fe2+ <=> Heme + 2 H+ (R00310, EC 4.98.1.1). Catalysed by protoporphyrin/coproporphyrin ferrochelatase: A361_07050.

## Ornithine-ammonia cycle (module M00978, partly present)
1. Ammonia <=> L-Glutamine. ATP + L-Glutamate + Ammonia <=> ADP + Orthophosphate + L-Glutamine (R00253, EC 6.3.1.2). Catalysed by glutamine synthetase: A361_10320.
2. L-Glutamine <=> Carbamoyl phosphate. 2 ATP + L-Glutamine + HCO3- + H2O <=> 2 ADP + Orthophosphate + L-Glutamate + Carbamoyl phosphate (R00575, EC 6.3.5.5). Catalysed by carbamoyl-phosphate synthase large subunit: A361_07420, A361_09350; carbamoyl-phosphate synthase small subunit: A361_07415, A361_09345.
3. Carbamoyl phosphate <=> L-Citrulline. Carbamoyl phosphate + L-Ornithine <=> Orthophosphate + L-Citrulline (R01398, EC 2.1.3.3). Catalysed by ornithine carbamoyltransferase: A361_07425.
4. L-Citrulline <=> N-(L-Arginino)succinate. ATP + L-Citrulline + L-Aspartate <=> AMP + Diphosphate + N-(L-Arginino)succinate (R01954, EC 6.3.4.5). Catalysed by argininosuccinate synthase: A361_22300.
5. N-(L-Arginino)succinate <=> L-Arginine. N-(L-Arginino)succinate <=> Fumarate + L-Arginine (R01086, EC 4.3.2.1). Catalysed by argininosuccinate lyase: A361_22295, A361_25175.
6. L-Arginine <=> CO2 + Ammonia. Reaction R13308. No gene is listed for this step.

## Phenylalanine biosynthesis, chorismate => phenylpyruvate => phenylalanine (module M00024, partly present)
1. Chorismate <=> Prephenate (R01715, EC 5.4.99.5). Catalysed by chorismate mutase: A361_19445; chorismate mutase: A361_21640; 3-deoxy-7-phosphoheptulonate synthase / chorismate mutase: A361_22480.
2. Prephenate <=> Phenylpyruvate. Prephenate <=> Phenylpyruvate + H2O + CO2 (R01373, EC 4.2.1.51). Catalysed by prephenate dehydratase: A361_21635.
3. Phenylpyruvate <=> L-Phenylalanine. L-Phenylalanine + 2-Oxoglutarate <=> Phenylpyruvate + L-Glutamate (R00694, EC 2.6.1.1, 2.6.1.9). Catalysed by aspartate aminotransferase: A361_19285; histidinol-phosphate aminotransferase: A361_12145, A361_19440.

## Trehalose biosynthesis, D-glucose-1P => trehalose (module M00565, partly present)
1. D-Glucose 1-phosphate <=> ADP-glucose. ATP + D-Glucose 1-phosphate <=> Diphosphate + ADP-glucose (R00948, EC 2.7.7.27). Catalysed by glucose-1-phosphate adenylyltransferase: A361_22925, glgC (A361_22930).
2. ADP-glucose <=> Amylose. ADP-glucose + Amylose <=> ADP + Amylose (R02421, EC 2.4.1.21). Catalysed by starch synthase: A361_22920.
3. Amylose <=> Starch (R02110, EC 2.4.1.18). Catalysed by 1,4-alpha-glucan branching enzyme: A361_22935.
4. Starch <=> Maltodextrin. Reaction R11261. No gene is listed for this step.
5. Maltodextrin <=> 1-alpha-D-[(1->4)-alpha-D-Glucosyl](n-1)-alpha-D-glucopyranoside. Reaction R01824. No gene is listed for this step.
6. 1-alpha-D-[(1->4)-alpha-D-Glucosyl](n-1)-alpha-D-glucopyranoside <=> alpha,alpha-Trehalose. Reaction R11256. No gene is listed for this step.

## Further reactions
* 3-Oxo-OPC8-CoA <=> OPC6-CoA. OPC6-CoA + Acetyl-CoA <=> CoA + 3-Oxo-OPC8-CoA (R07891, EC 2.3.1.16). Catalysed by acetyl-CoA acyltransferase: A361_17810, A361_23960.
* 3-Oxo-OPC6-CoA <=> OPC4-CoA. OPC4-CoA + Acetyl-CoA <=> CoA + 3-Oxo-OPC6-CoA (R07895, EC 2.3.1.16). Catalysed by acetyl-CoA acyltransferase: A361_17810, A361_23960.
* 3-Oxo-OPC4-CoA <=> (+)-7-Isojasmonic acid CoA. (+)-7-Isojasmonic acid CoA + Acetyl-CoA <=> CoA + 3-Oxo-OPC4-CoA (R07899, EC 2.3.1.16). Catalysed by acetyl-CoA acyltransferase: A361_17810, A361_23960.
* Acetyl-CoA <=> Acetoacetyl-CoA. 2 Acetyl-CoA <=> CoA + Acetoacetyl-CoA (R00238, EC 2.3.1.16, 2.3.1.9). Catalysed by acetyl-CoA C-acetyltransferase: A361_07175, A361_14325, A361_14565, A361_19915, A361_25105, A361_26160; acetyl-CoA acyltransferase: A361_17810, A361_23960.
* trans-Anhydromevalonate 5-phosphate <=> Isopentenyl phosphate. trans-Anhydromevalonate 5-phosphate <=> Isopentenyl phosphate + CO2 (R12895, EC 4.1.1.126). Catalysed by flavin prenyltransferase: A361_12385.
* (5S,6S)-6-Amino-5-hydroxycyclohexa-1,3-diene-1-carboxylate <=> (1R,6S)-6-Amino-5-oxocyclohex-2-ene-1-carboxylate (R09707, EC 5.3.3.17). Catalysed by trans-2,3-dihydro-3-hydroxyanthranilate isomerase: A361_03755.
* Glycolate + Oxygen <=> Glyoxylate + Hydrogen peroxide (R00475, EC 1.1.3.15). Catalysed by glycolate dehydrogenase FAD-linked subunit: A361_04840, A361_08295, A361_13740, A361_17865; glycolate dehydrogenase FAD-binding subunit: A361_17875; glycolate dehydrogenase iron-sulfur subunit: A361_04845, A361_08290, A361_13735, A361_17870.
* Hydrogen peroxide <=> Oxygen. 2 Hydrogen peroxide <=> Oxygen + 2 H2O (R00009, EC 1.11.1.6). Catalysed by catalase: A361_04965, A361_11345, A361_12180.
* Glyoxylate + L-Glutamate <=> 2-Oxoglutarate + Glycine. Glycine + 2-Oxoglutarate <=> Glyoxylate + L-Glutamate (R00372, EC 2.6.1.44, 2.6.1.-). Catalysed by alanine-glyoxylate transaminase / serine-glyoxylate transaminase / serine-pyruvate transaminase: A361_17515; 2-aminoadipate transaminase: A361_03675, A361_11130.
* Glycine <=> L-Serine. 5,10-Methylenetetrahydrofolate + Glycine + H2O <=> Tetrahydrofolate + L-Serine (R00945, EC 2.1.2.1). Catalysed by glycine hydroxymethyltransferase: A361_25925.
* L-Serine + Glyoxylate <=> Hydroxypyruvate + Glycine (R00588, EC 2.6.1.45). Catalysed by alanine-glyoxylate transaminase / serine-glyoxylate transaminase / serine-pyruvate transaminase: A361_17515.
* Hydroxypyruvate <=> D-Glycerate. D-Glycerate + NAD+ <=> Hydroxypyruvate + NADH + H+ (R01388, EC 1.1.1.26). Catalysed by glyoxylate reductase: A361_23760.
* Glycine <=> Ammonia. Glycine + Tetrahydrofolate + NAD+ <=> 5,10-Methylenetetrahydrofolate + Ammonia + CO2 + NADH + H+ (R01221, EC 1.4.1.27). Catalysed by glycine cleavage system P protein (glycine dehydrogenase) subunit 1: A361_20320; glycine cleavage system P protein (glycine dehydrogenase) subunit 2: A361_20315; dihydrolipoyl dehydrogenase: A361_08805, A361_12135, acoL (A361_16220), A361_20110, A361_27855; glycine cleavage system T protein (aminomethyltransferase): A361_20325; glycine cleavage system H protein: A361_23945.
* 4-Hydroxy-3-polyprenylbenzoate <=> 2-Polyprenylphenol. 2-Polyprenylphenol + CO2 <=> 4-Hydroxy-3-polyprenylbenzoate (R04985, EC 4.1.1.98). Catalysed by flavin prenyltransferase: A361_12385.
* 2-Methoxy-6-all-trans-polyprenyl-1,4-benzoquinol <=> 5-Methoxy-2-methyl-3-(all-trans-polyprenyl)benzene-1,4-diol. S-Adenosyl-L-methionine + 2-Methoxy-6-all-trans-polyprenyl-1,4-benzoquinol <=> S-Adenosyl-L-homocysteine + 5-Methoxy-2-methyl-3-(all-trans-polyprenyl)benzene-1,4-diol (R09737, EC 2.1.1.201). Catalysed by demethylmenaquinone methyltransferase / 2-methoxy-6-polyprenyl-1,4-benzoquinol methylase: A361_19475.
* Anthraniloyl-CoA <=> 2-Methylquinolin-4-ol. Anthraniloyl-CoA + 2 Malonyl-CoA <=> 2-Methylquinolin-4-ol + 3 CO2 + 3 CoA (R12049, EC 2.3.1.-). Catalysed by acyl carrier protein: A361_09505.
* Indoleglycerol phosphate <=> Indole. Indoleglycerol phosphate <=> Indole + D-Glyceraldehyde 3-phosphate (R02340, EC 4.2.1.20). Catalysed by tryptophan synthase alpha chain: A361_18160; tryptophan synthase beta chain: A361_18165.
* L-Methionine <=> S-Adenosyl-L-methionine. Orthophosphate + Diphosphate + S-Adenosyl-L-methionine <=> ATP + L-Methionine + H2O (R00177, EC 2.5.1.6). Catalysed by S-adenosylmethionine synthetase: A361_22755.
* L-4-Hydroxyphenylglycine + L-Arginine + L-Serine <=> Nocardicin G. 5 ATP + 3 L-4-Hydroxyphenylglycine + L-Arginine + L-Serine + H2O <=> 5 AMP + 5 Diphosphate + Nocardicin G + L-4-Hydroxyphenylglycyl-L-arginine (R10880). Catalysed by MbtH protein: A361_04090.
* dTDP-4-dehydro-beta-L-rhamnose <=> dTDP-L-rhamnose. dTDP-L-rhamnose + NADP+ <=> dTDP-4-dehydro-beta-L-rhamnose + NADPH + H+ (R02777, EC 1.1.1.133). Catalysed by dTDP-4-dehydrorhamnose reductase: A361_11800.
* Fe-coproporphyrin III <=> Heme. Fe-coproporphyrin III + 2 S-Adenosyl-L-methionine <=> Heme + 2 CO2 + 2 5'-Deoxyadenosine + 2 L-Methionine (R12002, EC 1.3.98.6). Catalysed by AdoMet-dependent heme synthase: A361_07360.
* Fe-coproporphyrin III <=> Heme. Fe-coproporphyrin III + 2 Hydrogen peroxide <=> Heme + 2 CO2 + 4 H2O (R11522, EC 1.3.98.5). Catalysed by hydrogen peroxide-dependent heme synthase: A361_26270.
* L-Arogenate <=> L-Phenylalanine. L-Arogenate <=> L-Phenylalanine + H2O + CO2 (R00691, EC 4.2.1.51). Catalysed by prephenate dehydratase: A361_21635.
* trans,trans-Farnesyl diphosphate <=> di-trans,poly-cis-Undecaprenyl diphosphate. trans,trans-Farnesyl diphosphate + 8 Isopentenyl diphosphate <=> di-trans,poly-cis-Undecaprenyl diphosphate + 8 Diphosphate (R06447, EC 2.5.1.31). Catalysed by undecaprenyl diphosphate synthase: A361_09870.
* trans,trans-Farnesyl diphosphate <=> all-trans-Heptaprenyl diphosphate. trans,trans-Farnesyl diphosphate + 4 Isopentenyl diphosphate <=> all-trans-Heptaprenyl diphosphate + 4 Diphosphate (R09247, EC 2.5.1.30). Catalysed by heptaprenyl diphosphate synthase component 1: A361_19480; heptaprenyl diphosphate synthase component 2: A361_19470.
* Acyl-carrier protein + Malonyl-CoA <=> Malonyl-[acyl-carrier protein]. Malonyl-CoA + Acyl-carrier protein <=> CoA + Malonyl-[acyl-carrier protein] (R01626, EC 2.3.1.39). Catalysed by [acyl-carrier-protein] S-malonyltransferase: A361_09495.
* Acetyl-CoA <=> Malonyl-CoA. ATP + Acetyl-CoA + HCO3- <=> ADP + Orthophosphate + Malonyl-CoA (R00742, EC 6.4.1.2). Catalysed by acetyl-CoA carboxylase, biotin carboxylase subunit: A361_09125, A361_20200; acetyl-CoA carboxylase carboxyl transferase subunit alpha: A361_22220; acetyl-CoA carboxylase carboxyl transferase subunit beta: A361_22225; acetyl-CoA carboxylase biotin carboxyl carrier protein: A361_09130, A361_20205.
* Acetaldehyde <=> Acetate. Acetaldehyde + NAD+ + H2O <=> Acetate + NADH + H+ (R00710, EC 1.2.1.3). Catalysed by aldehyde dehydrogenase (NAD+): A361_12885, A361_13545, A361_15210, A361_24305.
* Acetate <=> Acetyl-CoA. ATP + Acetate + CoA <=> AMP + Diphosphate + Acetyl-CoA (R00235, EC 6.2.1.1). Catalysed by acetyl-CoA synthetase: A361_22375, A361_22445.
* Propanoyl-CoA + Acetyl-CoA <=> 2-Methylacetoacetyl-CoA. Propanoyl-CoA + Acetyl-CoA <=> CoA + 2-Methylacetoacetyl-CoA (R00927, EC 2.3.1.16). Catalysed by acetyl-CoA acyltransferase: A361_17810, A361_23960.
* Malonyl-CoA <=> Dodecanoyl-[acyl-carrier protein]. Malonyl-CoA + Acetyl-CoA <=> Dodecanoyl-[acyl-carrier protein] (R11671). Catalysed by 3-oxoacyl-[acyl-carrier protein] reductase: A361_07170, A361_09500, fabG (A361_10055), A361_11695, fabG (A361_13365), A361_13865, fabG (A361_18530), A361_25085; enoyl-[acyl-carrier protein] reductase I: A361_07650; [acyl-carrier-protein] S-malonyltransferase: A361_09495.
* L-Phenylalanine <=> Phenylpyruvate. L-Phenylalanine + H2O + NAD+ <=> Phenylpyruvate + Ammonia + NADH + H+ (R00688, EC 1.4.1.20). Catalysed by phenylalanine dehydrogenase: A361_12115.
* L-Aspartate <=> Oxaloacetate. L-Aspartate + 2-Oxoglutarate <=> Oxaloacetate + L-Glutamate (R00355, EC 2.6.1.1). Catalysed by aspartate aminotransferase: A361_19285.
* Oxaloacetate <=> Phosphoenolpyruvate. ATP + Oxaloacetate <=> ADP + Phosphoenolpyruvate + CO2 (R00341, EC 4.1.1.49). Catalysed by phosphoenolpyruvate carboxykinase (ATP): A361_22765.
* sn-Glycerol 1-phosphate <=> Heptaprenylglyceryl phosphate. sn-Glycerol 1-phosphate + all-trans-Heptaprenyl diphosphate <=> Heptaprenylglyceryl phosphate + Diphosphate (R12699, EC 2.5.1.-). Catalysed by heptaprenylglyceryl phosphate synthase: A361_01930.
* Heptaprenylglycerol <=> Diacetylheptaprenylglycerol. Heptaprenylglycerol + 2 Acetyl-CoA <=> Diacetylheptaprenylglycerol + 2 CoA (R12701, EC 2.3.1.-). Catalysed by heptaprenylglycerol acetyltransferase: A361_24390.
* Pyruvate <=> Phosphoenolpyruvate. ATP + Pyruvate <=> ADP + Phosphoenolpyruvate (R00200, EC 2.7.1.40). Catalysed by pyruvate kinase: A361_22210.
* Pyruvate <=> Acetyl-CoA. Pyruvate + CoA + NAD+ <=> Acetyl-CoA + CO2 + NADH + H+ (R00209, EC 1.2.1.104). Catalysed by pyruvate dehydrogenase E1 component subunit alpha: A361_08790; pyruvate dehydrogenase E1 component subunit beta: A361_08795; dihydrolipoyl dehydrogenase: A361_08805, A361_12135, acoL, A361_20110, A361_27855; pyruvate dehydrogenase E2 component (dihydrolipoyllysine-residue acetyltransferase): A361_08800, A361_16225.
* Pyruvate <=> Acetyl-CoA. 2 Reduced ferredoxin + Acetyl-CoA + CO2 + 2 H+ <=> 2 Oxidized ferredoxin + Pyruvate + CoA (R01196, EC 1.2.7.11). Catalysed by 2-oxoglutarate/2-oxoacid ferredoxin oxidoreductase subunit alpha: A361_10110; 2-oxoglutarate/2-oxoacid ferredoxin oxidoreductase subunit beta: A361_10115.
* 4-Coumarate <=> 4-Hydroxystyrene. 4-Coumarate <=> 4-Hydroxystyrene + CO2 (R02952, EC 4.1.1.102). Catalysed by flavin prenyltransferase: A361_12385.
* L-Tyrosine <=> 3-(4-Hydroxyphenyl)pyruvate. L-Tyrosine + H2O + Oxygen <=> 3-(4-Hydroxyphenyl)pyruvate + Ammonia + Hydrogen peroxide (R00729, EC 1.4.3.2). Catalysed by L-amino-acid oxidase: A361_16545, A361_17005.
* L-Tyrosine <=> 3-(4-Hydroxyphenyl)pyruvate. L-Tyrosine + 2-Oxoglutarate <=> 3-(4-Hydroxyphenyl)pyruvate + L-Glutamate (R00734, EC 2.6.1.1, 2.6.1.9). Catalysed by aspartate aminotransferase: A361_19285; histidinol-phosphate aminotransferase: A361_12145, A361_19440.
* L-Tyrosine <=> 3-(4-Hydroxyphenyl)pyruvate. L-Tyrosine + H2O + NAD+ <=> 3-(4-Hydroxyphenyl)pyruvate + Ammonia + NADH + H+ (R09830, EC 1.4.1.20). Catalysed by phenylalanine dehydrogenase: A361_12115.
* Dimethylallyl diphosphate <=> tRNA containing 6-isopentenyladenosine. Dimethylallyl diphosphate + tRNA adenine <=> Diphosphate + tRNA containing 6-isopentenyladenosine (R01122, EC 2.5.1.75). Catalysed by tRNA dimethylallyltransferase: A361_10235.
* Dimethylallyl diphosphate <=> 1-Hydroxy-2-methyl-2-butenyl 4-diphosphate. Dimethylallyl diphosphate + 2 Oxidized ferredoxin + H2O <=> 1-Hydroxy-2-methyl-2-butenyl 4-diphosphate + 2 Reduced ferredoxin + 2 H+ (R08210, EC 1.17.7.4). Catalysed by 4-hydroxy-3-methylbut-2-en-1-yl diphosphate reductase: A361_21020.
* Menaquinone <=> Menaquinol. Menaquinone + H+ + NADH <=> Menaquinol + NAD+ (R02964, EC 1.6.5.2). Catalysed by NAD(P)H dehydrogenase (quinone): A361_17620; NAD(P)H dehydrogenase (quinone): A361_15625.
* Phylloquinol <=> Phylloquinone. Phylloquinone + NADH + H+ <=> Phylloquinol + NAD+ (R03816, EC 1.6.5.2). Catalysed by NAD(P)H dehydrogenase (quinone): A361_17620; NAD(P)H dehydrogenase (quinone): A361_15625.
* L-Valine <=> 3-Methyl-2-oxobutanoic acid. L-Valine + H2O + NAD+ <=> 3-Methyl-2-oxobutanoic acid + Ammonia + NADH + H+ (R01434, EC 1.4.1.9). Catalysed by leucine dehydrogenase: A361_20120.
* L-Isoleucine <=> (S)-3-Methyl-2-oxopentanoic acid. L-Isoleucine + NAD+ + H2O <=> (S)-3-Methyl-2-oxopentanoic acid + Ammonia + NADH + H+ (R02196, EC 1.4.1.9). Catalysed by leucine dehydrogenase: A361_20120.
* 2-Oxoglutarate <=> Succinyl-CoA. 2 Reduced ferredoxin + Succinyl-CoA + CO2 + 2 H+ <=> 2 Oxidized ferredoxin + 2-Oxoglutarate + CoA (R01197, EC 1.2.7.11, 1.2.7.3). Catalysed by 2-oxoglutarate/2-oxoacid ferredoxin oxidoreductase subunit alpha: A361_10110; 2-oxoglutarate/2-oxoacid ferredoxin oxidoreductase subunit beta: A361_10115.
* 2-Oxoglutarate <=> Succinyl-CoA. 2-Oxoglutarate + CoA + NAD+ <=> Succinyl-CoA + CO2 + NADH + H+ (R08549, EC 1.2.1.105). Catalysed by 2-oxoglutarate dehydrogenase E1 component: A361_13060; dihydrolipoyl dehydrogenase: A361_08805, A361_12135, acoL, A361_20110, A361_27855; 2-oxoglutarate dehydrogenase E2 component (dihydrolipoamide succinyltransferase): A361_13055.
* L-Glutamate <=> 2-Oxoglutarate. 2 L-Glutamate + NADP+ <=> L-Glutamine + 2-Oxoglutarate + NADPH + H+ (R00114, EC 1.4.1.13). Catalysed by glutamate synthase (NADPH) large chain: A361_06160.
* L-Glutamate <=> L-Glutamyl 5-phosphate. ATP + L-Glutamate <=> ADP + L-Glutamyl 5-phosphate (R00239, EC 2.7.2.11). Catalysed by glutamate 5-kinase: A361_00920, A361_14210.
* L-Glutamate <=> N-Acetyl-L-glutamate. Acetyl-CoA + L-Glutamate <=> CoA + N-Acetyl-L-glutamate (R00259, EC 2.3.1.1). Catalysed by glutamate N-acetyltransferase / amino-acid N-acetyltransferase: A361_07400.
* N-Acetyl-L-glutamate <=> N-Acetyl-L-glutamate 5-phosphate. ATP + N-Acetyl-L-glutamate <=> ADP + N-Acetyl-L-glutamate 5-phosphate (R02649, EC 2.7.2.8). Catalysed by acetylglutamate kinase: A361_07405.
* Links L-2,4-Diaminobutanoate and 1,3-Diaminopropane. L-2,4-Diaminobutanoate <=> 1,3-Diaminopropane + CO2 (R07650, EC 4.1.1.86). Catalysed by L-2,4-diaminobutyrate decarboxylase: A361_01655.
* Uroporphyrinogen I <=> Coproporphyrinogen I. Uroporphyrinogen I <=> Coproporphyrinogen I + 4 CO2 (R04972, EC 4.1.1.37). Catalysed by uroporphyrinogen decarboxylase: A361_07045.
* Coproporphyrinogen III <=> Coproporphyrin III. Coproporphyrinogen III + 3 Oxygen <=> Coproporphyrin III + 3 Hydrogen peroxide (R04178, EC 1.3.3.15). Catalysed by protoporphyrinogen/coproporphyrinogen III oxidase: A361_05835, A361_07055.
* Heme <=> Heme O. Heme + H2O + trans,trans-Farnesyl diphosphate <=> Heme O + Diphosphate (R07411, EC 2.5.1.141). Catalysed by heme o synthase: A361_08950, A361_15955.
* Heme O <=> Heme A. Heme O + H2O + 2 Acceptor <=> Heme A + 2 Reduced acceptor (R07412, EC 1.17.99.9). Catalysed by heme a synthase: A361_08045, A361_08945, A361_27510.
* Heme <=> 5-Oxo-delta-bilirubin. Heme + 5 Reduced acceptor + 4 Oxygen <=> 5-Oxo-delta-bilirubin + Fe2+ + Formaldehyde + 5 Acceptor + 4 H2O (R10468, EC 1.14.99.48). Catalysed by heme oxygenase (staphylobilin-producing): A361_02340.
* 3-Phospho-D-glycerate <=> 3-Phospho-D-glyceroyl phosphate. ATP + 3-Phospho-D-glycerate <=> ADP + 3-Phospho-D-glyceroyl phosphate (R01512, EC 2.7.2.3). Catalysed by phosphoglycerate kinase: pgk (A361_24225).
* 3-Phospho-D-glycerate <=> 3-Phosphonooxypyruvate. 3-Phospho-D-glycerate + NAD+ <=> 3-Phosphonooxypyruvate + NADH + H+ (R01513, EC 1.1.1.95). Catalysed by D-3-phosphoglycerate dehydrogenase / 2-oxoglutarate reductase: A361_14560, A361_17205, A361_25100.
* L-Serine <=> Pyruvate. L-Serine <=> Pyruvate + Ammonia (R00220, EC 4.3.1.17, 4.3.1.19). Catalysed by L-serine dehydratase: A361_11970, A361_11975; threonine dehydratase: eutB (A361_15555), A361_18810.
* O-Phospho-L-serine <=> 3-Phosphonooxypyruvate. O-Phospho-L-serine + 2-Oxoglutarate <=> 3-Phosphonooxypyruvate + L-Glutamate (R04173, EC 2.6.1.52). Catalysed by phosphoserine aminotransferase: A361_06985.
* L-Cystathionine <=> L-Cysteine. L-Cystathionine + H2O <=> L-Cysteine + Ammonia + 2-Oxobutanoate (R01001, EC 4.4.1.1). Catalysed by cystathionine gamma-lyase / homocysteine desulfhydrase: A361_02835.
* L-Cystathionine <=> L-Homocysteine. L-Cystathionine + H2O <=> L-Homocysteine + Ammonia + Pyruvate (R01286, EC 4.4.1.13). Catalysed by cysteine-S-conjugate beta-lyase: A361_13080; cysteine-S-conjugate beta-lyase: A361_23485.
* L-Homocysteine <=> L-Methionine. 5-Methyltetrahydrofolate + L-Homocysteine <=> Tetrahydrofolate + L-Methionine (R00946, EC 2.1.1.13). Catalysed by 5-methyltetrahydrofolate--homocysteine methyltransferase: A361_13090; methionine synthase / methylenetetrahydrofolate reductase (NADH): A361_13085.
* 2-(2'-Methylthio)ethylmalic acid <=> 3-(2'-Methylthio)ethylmalic acid (R08620, EC 4.2.1.170). Catalysed by 3-isopropylmalate/(R)-2-methylmalate dehydratase large subunit: A361_13575, A361_21855.
* 2-Oxo-5-methylthiopentanoic acid <=> Homomethionine. 2-Oxo-5-methylthiopentanoic acid + L-Amino acid <=> Homomethionine + 2-Oxo acid (R08622, EC 2.6.1.-). Catalysed by branched-chain amino acid aminotransferase: A361_12620.
* D-Glycerate <=> 2-Phospho-D-glycerate. D-Glycerate + ATP <=> 2-Phospho-D-glycerate + ADP (R08572, EC 2.7.1.165). Catalysed by glycerate 2-kinase: A361_11290, A361_13625.
* 2-Phospho-D-glycerate <=> Phosphoenolpyruvate. 2-Phospho-D-glycerate <=> Phosphoenolpyruvate + H2O (R00658, EC 4.2.1.11). Catalysed by enolase 1/2/3: eno (A361_24210).
* 2-Phospho-D-glycerate <=> 3-Phospho-D-glycerate (R01518, EC 5.4.2.11, 5.4.2.12). Catalysed by 2,3-bisphosphoglycerate-dependent phosphoglycerate mutase: A361_20005; 2,3-bisphosphoglycerate-independent phosphoglycerate mutase: A361_24215; 2,3-bisphosphoglycerate-dependent phosphoglycerate mutase: A361_04945.
* Ammonia <=> L-Glutamine. L-Glutamine + H2O <=> L-Glutamate + Ammonia (R00256, EC 3.5.1.2, 6.3.5.5). Catalysed by glutaminase: A361_08925; carbamoyl-phosphate synthase large subunit: A361_07420, A361_09350; carbamoyl-phosphate synthase small subunit: A361_07415, A361_09345; phosphoribosylformylglycinamidine synthase subunit PurQ / glutaminase: A361_01875.
* L-Proline <=> (S)-1-Pyrroline-5-carboxylate. L-Proline + NAD+ <=> (S)-1-Pyrroline-5-carboxylate + NADH + H+ (R01248, EC 1.5.1.2). Catalysed by pyrroline-5-carboxylate reductase: A361_00915, A361_06450, A361_19980.
* L-Proline <=> (S)-1-Pyrroline-5-carboxylate. L-Proline + NADP+ <=> (S)-1-Pyrroline-5-carboxylate + NADPH + H+ (R01251, EC 1.5.1.2). Catalysed by pyrroline-5-carboxylate reductase: A361_00915, A361_06450, A361_19980.
* L-Proline <=> (S)-1-Pyrroline-5-carboxylate. L-Proline + Quinone <=> (S)-1-Pyrroline-5-carboxylate + Hydroquinone (R01253, EC 1.5.5.2). Catalysed by proline dehydrogenase: A361_05995, A361_08010, A361_15935.
* ATP + Glycerol <=> ADP + sn-Glycerol 3-phosphate (R00847, EC 2.7.1.30). Catalysed by glycerol kinase: glpK (A361_18390).
* Links D-Glyceraldehyde and D-Glycerate. D-Glyceraldehyde + NAD+ + H2O <=> D-Glycerate + NADH + H+ (R01752, EC 1.2.1.3). Catalysed by aldehyde dehydrogenase (NAD+): A361_12885, A361_13545, A361_15210, A361_24305.
* CDP-diacylglycerol <=> Phosphatidylserine. CDP-diacylglycerol + L-Serine <=> CMP + Phosphatidylserine (R01800, EC 2.7.8.8). Catalysed by CDP-diacylglycerol---serine O-phosphatidyltransferase: A361_17795, A361_21310.
* Phosphatidylserine <=> Phosphatidylethanolamine. Phosphatidylserine <=> Phosphatidylethanolamine + CO2 (R02055, EC 4.1.1.65). Catalysed by phosphatidylserine decarboxylase: A361_21305.
* Phosphatidate <=> CDP-diacylglycerol. CTP + Phosphatidate <=> Diphosphate + CDP-diacylglycerol (R01799, EC 2.7.7.41). Catalysed by phosphatidate cytidylyltransferase: A361_09875.
* Phosphatidate <=> 1-Acyl-sn-glycerol 3-phosphate. Phosphatidate + CoA <=> 1-Acyl-sn-glycerol 3-phosphate + Acyl-CoA (R02241, EC 2.3.1.51). Catalysed by 1-acyl-sn-glycerol-3-phosphate acyltransferase: A361_18820, A361_19555.
* 1,2-Diacyl-sn-glycerol <=> Phosphatidate. ATP + 1,2-Diacyl-sn-glycerol <=> ADP + Phosphatidate (R02240, EC 2.7.1.107). Catalysed by diacylglycerol kinase (ATP): A361_02060.
* Phosphatidylethanolamine <=> Phosphatidyl-N-methylethanolamine. S-Adenosyl-L-methionine + Phosphatidylethanolamine <=> S-Adenosyl-L-homocysteine + Phosphatidyl-N-methylethanolamine (R02056, EC 2.1.1.17). Catalysed by phosphatidylethanolamine/phosphatidyl-N-methylethanolamine N-methyltransferase: A361_10175.
* Phosphatidyl-N-methylethanolamine <=> Phosphatidyl-N-dimethylethanolamine. S-Adenosyl-L-methionine + Phosphatidyl-N-methylethanolamine <=> S-Adenosyl-L-homocysteine + Phosphatidyl-N-dimethylethanolamine (R03424, EC 2.1.1.71). Catalysed by phosphatidylethanolamine/phosphatidyl-N-methylethanolamine N-methyltransferase: A361_10175.
* Phosphatidyl-N-dimethylethanolamine <=> Phosphatidylcholine. S-Adenosyl-L-methionine + Phosphatidyl-N-dimethylethanolamine <=> S-Adenosyl-L-homocysteine + Phosphatidylcholine (R01320, EC 2.1.1.71). Catalysed by phosphatidylethanolamine/phosphatidyl-N-methylethanolamine N-methyltransferase: A361_10175.
* ADP <=> ATP. ATP + NDP <=> ADP + Nucleoside triphosphate (R00331, EC 2.7.4.6). Catalysed by nucleoside-diphosphate kinase: A361_19465.
* L-Ornithine <=> L-Glutamate 5-semialdehyde. L-Ornithine + 2-Oxoglutarate <=> L-Glutamate 5-semialdehyde + L-Glutamate (R00667, EC 2.6.1.13). Catalysed by ornithine--oxo-acid transaminase: rocD (A361_23430).
